Biosynthesis of secondary metabolites - Tachysurus fulvidraco (yellow catfish) (part 2 of 3)
KEGG pathway tfd01110
Organism: Tachysurus fulvidraco (yellow catfish) (Eukaryotes > Animals > Fishes > Siluriformes)
Projected from a reference pathway through KEGG orthologs, so not all of it need apply to this organism.

Further reactions:
  Pyruvate <=> Acetyl-CoA. Pyruvate + CoA + NAD+ <=> Acetyl-CoA + CO2 + NADH + H+ (R00209, EC 1.2.1.104). Catalysed by pyruvate dehydrogenase E1 component subunit alpha: pdha1b (113661455), pdha1a (113663982); pyruvate dehydrogenase E1 component subunit beta: pdhb (113639103); dihydrolipoyl dehydrogenase: dldh; pyruvate dehydrogenase E2 component (dihydrolipoyllysine-residue acetyltransferase): dlat (113634951).
  Oxaloacetate <=> Phosphoenolpyruvate. GTP + Oxaloacetate <=> GDP + Phosphoenolpyruvate + CO2 (R00431, EC 4.1.1.32). Catalysed by phosphoenolpyruvate carboxykinase (GTP): pck2 (113648560).
  Oxaloacetate <=> Phosphoenolpyruvate. ITP + Oxaloacetate <=> IDP + Phosphoenolpyruvate + CO2 (R00726, EC 4.1.1.32). Catalysed by phosphoenolpyruvate carboxykinase (GTP): pck2.
  Sinapyl alcohol <=> Syringyl lignin (R03919, EC 1.11.1.7). Catalysed by peroxiredoxin 6: prdx6 (113658712), 113662253.
  3,4-Dihydroxy-L-phenylalanine <=> Dopamine. 3,4-Dihydroxy-L-phenylalanine <=> Dopamine + CO2 (R02080, EC 4.1.1.28). Catalysed by aromatic-L-amino-acid/L-tryptophan decarboxylase: ddc.
  Dopamine <=> 3,4-Dihydroxyphenylacetaldehyde. Dopamine + H2O + Oxygen <=> 3,4-Dihydroxyphenylacetaldehyde + Ammonia + Hydrogen peroxide (R04300, EC 1.4.3.21, 1.4.3.4). Catalysed by monoamine oxidase: si:ch211-127i16.2 (113640828), maoa (113654495); primary-amine oxidase: aoc2 (113663926).
  L-Tyrosine <=> 3-(4-Hydroxyphenyl)pyruvate. L-Tyrosine + H2O + Oxygen <=> 3-(4-Hydroxyphenyl)pyruvate + Ammonia + Hydrogen peroxide (R00729, EC 1.4.3.2). Catalysed by L-amino-acid oxidase: il4i1 (113660452).
  L-Tyrosine <=> 3,4-Dihydroxy-L-phenylalanine. L-Tyrosine + Oxygen <=> 3,4-Dihydroxy-L-phenylalanine + H2O (R00731, EC 1.14.18.1). Catalysed by tyrosinase: tyr (113637826), 113659178.
  L-Tyrosine <=> 3-(4-Hydroxyphenyl)pyruvate. L-Tyrosine + 2-Oxoglutarate <=> 3-(4-Hydroxyphenyl)pyruvate + L-Glutamate (R00734, EC 2.6.1.1, 2.6.1.5). Catalysed by tyrosine aminotransferase: tat; aspartate aminotransferase, cytoplasmic: got1, got1l1; aspartate aminotransferase, mitochondrial: got2a.
  L-Tyrosine <=> Tyramine. L-Tyrosine <=> Tyramine + CO2 (R00736, EC 4.1.1.28). Catalysed by aromatic-L-amino-acid/L-tryptophan decarboxylase: ddc.
  Tyramine <=> Dopamine. Tyramine + Oxygen + NADH + H+ <=> Dopamine + NAD+ + H2O (R02383, EC 1.14.18.1). Catalysed by tyrosinase: tyr, 113659178.
  L-Tyrosine <=> 3,4-Dihydroxy-L-phenylalanine. L-Tyrosine + Tetrahydrobiopterin + Oxygen <=> 3,4-Dihydroxy-L-phenylalanine + 4a-Hydroxytetrahydrobiopterin (R07212, EC 1.14.16.2). Catalysed by tyrosine 3-monooxygenase: th2 (113651566), th (113660155).
  Coniferyl alcohol <=> Guaiacyl lignin (R02596, EC 1.11.1.7). Catalysed by peroxiredoxin 6: prdx6, 113662253.
  4-Coumaryl alcohol <=> p-Hydroxyphenyl lignin (R04007, EC 1.11.1.7). Catalysed by peroxiredoxin 6: prdx6, 113662253.
  Dimethylallyl diphosphate <=> tRNA containing 6-isopentenyladenosine. Dimethylallyl diphosphate + tRNA adenine <=> Diphosphate + tRNA containing 6-isopentenyladenosine (R01122, EC 2.5.1.75). Catalysed by tRNA dimethylallyltransferase: trit1 (113661644).
  Menaquinone <=> Menaquinol. Menaquinone + H+ + NADH <=> Menaquinol + NAD+ (R02964, EC 1.6.5.2). Catalysed by NAD(P)H dehydrogenase (quinone): nqo1 (113646640).
  Menaquinol <=> 2,3-Epoxymenaquinone. 2,3-Epoxymenaquinone + Gla protein + H2O <=> Menaquinol + Gla protein precursor + CO2 + Oxygen (R09991, EC 4.1.1.90). Catalysed by vitamin K-dependent gamma-carboxylase: ggcx (113661292).
  Menaquinone <=> 2,3-Epoxymenaquinone. 2,3-Epoxymenaquinone + Dithiothreitol <=> Menaquinone + Oxidized dithiothreitol + H2O (R09992, EC 1.17.4.4). Catalysed by vitamin-K-epoxide reductase (warfarin-sensitive): vkorc1l1 (113637233), vkorc1 (113653535).
  Phylloquinol <=> Phylloquinone. Phylloquinone + NADH + H+ <=> Phylloquinol + NAD+ (R03816, EC 1.6.5.2). Catalysed by NAD(P)H dehydrogenase (quinone): nqo1.
  Phylloquinone <=> Vitamin K1 epoxide. Phylloquinone + Oxidized dithiothreitol + H2O <=> Vitamin K1 epoxide + Dithiothreitol (R03511, EC 1.17.4.4). Catalysed by vitamin-K-epoxide reductase (warfarin-sensitive): vkorc1l1, vkorc1.
  Phylloquinol <=> Vitamin K1 epoxide. Gla protein + Vitamin K1 epoxide + H2O <=> Gla protein precursor + Phylloquinol + CO2 + Oxygen (R05144, EC 4.1.1.90). Catalysed by vitamin K-dependent gamma-carboxylase: ggcx.
  L-Histidine <=> Histamine. L-Histidine <=> Histamine + CO2 (R01167, EC 4.1.1.22). Catalysed by histidine decarboxylase: hdc (113638761).
  2-Oxoglutarate <=> Succinyl-CoA. 2-Oxoglutarate + CoA + NAD+ <=> Succinyl-CoA + CO2 + NADH + H+ (R08549, EC 1.2.1.105). Catalysed by 2-oxoglutarate dehydrogenase E1 component: ogdhb (113638393), ogdha (113638910), ogdhl (113639805); dihydrolipoyl dehydrogenase: dldh; 2-oxoglutarate dehydrogenase E2 component (dihydrolipoamide succinyltransferase): dlst (113659563).
  L-Glutamate <=> L-Glutamyl 5-phosphate. ATP + L-Glutamate <=> ADP + L-Glutamyl 5-phosphate (R00239, EC 2.7.2.11). Catalysed by delta-1-pyrroline-5-carboxylate synthetase: aldh18a1 (113638985).
  L-Glutamate <=> N-Acetyl-L-glutamate. Acetyl-CoA + L-Glutamate <=> CoA + N-Acetyl-L-glutamate (R00259, EC 2.3.1.1). Catalysed by N-acetylglutamate synthase: nags (113638126).
  Uroporphyrinogen I <=> Coproporphyrinogen I. Uroporphyrinogen I <=> Coproporphyrinogen I + 4 CO2 (R04972, EC 4.1.1.37). Catalysed by uroporphyrinogen decarboxylase: urod.
  Coproporphyrinogen III <=> Coproporphyrin III. Coproporphyrinogen III + 3 Oxygen <=> Coproporphyrin III + 3 Hydrogen peroxide (R04178, EC 1.3.3.15). Catalysed by protoporphyrinogen/coproporphyrinogen III oxidase: ppox.
  Heme <=> Biliverdin. Heme + 3 [Reduced NADPH---hemoprotein reductase] + 3 Oxygen <=> Biliverdin + CO + Fe2+ + 3 [Oxidized NADPH---hemoprotein reductase] + 3 H2O (R00311, EC 1.14.14.18). Catalysed by heme oxygenase 2: hmox2b (113639549).
  Heme <=> Heme O. Heme + H2O + trans,trans-Farnesyl diphosphate <=> Heme O + Diphosphate (R07411, EC 2.5.1.141). Catalysed by heme o synthase: cox10 (113651618).
  Heme O <=> Heme A. Heme O + H2O + 2 Acceptor <=> Heme A + 2 Reduced acceptor (R07412, EC 1.17.99.9). Catalysed by heme a synthase: cox15 (113655462).
  3-Phospho-D-glycerate <=> 3-Phospho-D-glyceroyl phosphate. ATP + 3-Phospho-D-glycerate <=> ADP + 3-Phospho-D-glyceroyl phosphate (R01512, EC 2.7.2.3). Catalysed by phosphoglycerate kinase: pgk1 (113662477).
  3-Phospho-D-glycerate <=> 3-Phosphonooxypyruvate. 3-Phospho-D-glycerate + NAD+ <=> 3-Phosphonooxypyruvate + NADH + H+ (R01513, EC 1.1.1.95). Catalysed by D-3-phosphoglycerate dehydrogenase / 2-oxoglutarate reductase: phgdh (113654281).
  L-Serine <=> Pyruvate. L-Serine <=> Pyruvate + Ammonia (R00220, EC 4.3.1.17, 4.3.1.19). Catalysed by threonine dehydratase: 113660974; L-serine/L-threonine ammonia-lyase: 113642266, sdsl (113649343).
  L-Serine <=> O-Phospho-L-serine. O-Phospho-L-serine + H2O <=> L-Serine + Orthophosphate (R00582, EC 3.1.3.3). Catalysed by phosphoserine phosphatase: psph (113652851).
  O-Phospho-L-serine <=> 3-Phosphonooxypyruvate. O-Phospho-L-serine + 2-Oxoglutarate <=> 3-Phosphonooxypyruvate + L-Glutamate (R04173, EC 2.6.1.52). Catalysed by phosphoserine aminotransferase: psat1 (113642312), 113653269.
  L-Serine <=> L-Cysteine. L-Serine + Hydrogen sulfide <=> L-Cysteine + H2O (R00891, EC 4.2.1.22). Catalysed by cystathionine beta-synthase: cbsa (113648845), 113661268, 113661273, 113661277.
  L-Serine <=> L-Cystathionine. L-Serine + L-Homocysteine <=> L-Cystathionine + H2O (R01290, EC 4.2.1.22). Catalysed by cystathionine beta-synthase: cbsa, 113661268, 113661273, 113661277.
  L-Cystathionine <=> L-Cysteine. L-Cystathionine + H2O <=> L-Cysteine + Ammonia + 2-Oxobutanoate (R01001, EC 4.4.1.1). Catalysed by cystathionine gamma-lyase: cth (113649552).
  L-Cystathionine <=> L-Homocysteine. L-Cystathionine + H2O <=> L-Homocysteine + Ammonia + Pyruvate (R01286, EC 4.4.1.13). Catalysed by kynurenine---oxoglutarate transaminase / cysteine-S-conjugate beta-lyase / glutamine---phenylpyruvate transaminase: 113643266, 113655073, 113655085, 113655194.
  L-Homocysteine <=> L-Methionine. 5-Methyltetrahydrofolate + L-Homocysteine <=> Tetrahydrofolate + L-Methionine (R00946, EC 2.1.1.13). Catalysed by 5-methyltetrahydrofolate--homocysteine methyltransferase: mtr (113634077).
  2-Oxo-5-methylthiopentanoic acid <=> Homomethionine. 2-Oxo-5-methylthiopentanoic acid + L-Amino acid <=> Homomethionine + 2-Oxo acid (R08622, EC 2.6.1.-). Catalysed by branched-chain amino acid aminotransferase: bcat1, bcat2.
  L-Homocysteine <=> L-Methionine. Betaine + L-Homocysteine <=> N,N-Dimethylglycine + L-Methionine (R02821, EC 2.1.1.5). Catalysed by betaine-homocysteine S-methyltransferase: bhmt (113646449).
  L-Homocysteine <=> L-Methionine. S-Methyl-L-methionine + L-Homocysteine <=> 2 L-Methionine (R11063, EC 2.1.1.10). Catalysed by homocysteine S-methyltransferase: zgc:172121 (113643000).
  D-Glycerate <=> 2-Phospho-D-glycerate. D-Glycerate + ATP <=> 2-Phospho-D-glycerate + ADP (R08572, EC 2.7.1.165). Catalysed by glycerate 2-kinase: glyctk (113643080).
  2-Phospho-D-glycerate <=> Phosphoenolpyruvate. 2-Phospho-D-glycerate <=> Phosphoenolpyruvate + H2O (R00658, EC 4.2.1.11). Catalysed by enolase 1/2/3: eno1b (113642811), eno2 (113647932), 113650870, eno1a (113658257); enolase 4: eno4 (113640492), 125140402.
  2-Phospho-D-glycerate <=> 3-Phospho-D-glycerate (R01518, EC 5.4.2.11). Catalysed by 2,3-bisphosphoglycerate-dependent phosphoglycerate mutase: pgam2 (113638567), pgam1a (113639818); bisphosphoglycerate/phosphoglycerate mutase: bpgm (113635654).
  Ammonia <=> L-Glutamine. L-Glutamine + H2O <=> L-Glutamate + Ammonia (R00256, EC 3.5.1.2, 6.3.5.5). Catalysed by glutaminase: glsl (113636069), gls2b (113639088), glsa (113651887), gls2a (113656294), glsb (113661266); carbamoyl-phosphate synthase / aspartate carbamoyltransferase / dihydroorotase: cad.
  L-Proline <=> (S)-1-Pyrroline-5-carboxylate. L-Proline + NAD+ <=> (S)-1-Pyrroline-5-carboxylate + NADH + H+ (R01248, EC 1.5.1.2). Catalysed by pyrroline-5-carboxylate reductase: pycr1b (113653587), pycr3 (113662351).
  L-Proline <=> (S)-1-Pyrroline-5-carboxylate. L-Proline + NADP+ <=> (S)-1-Pyrroline-5-carboxylate + NADPH + H+ (R01251, EC 1.5.1.2). Catalysed by pyrroline-5-carboxylate reductase: pycr1b, pycr3.
  L-Proline <=> (S)-1-Pyrroline-5-carboxylate. L-Proline + Quinone <=> (S)-1-Pyrroline-5-carboxylate + Hydroquinone (R01253, EC 1.5.5.2). Catalysed by proline dehydrogenase: prodhb (113653393).
  ATP + Glycerol <=> ADP + sn-Glycerol 3-phosphate (R00847, EC 2.7.1.30). Catalysed by glycerol kinase: 113646220.
  ATP + Glycerone <=> ADP + Glycerone phosphate (R01011, EC 2.7.1.29). Catalysed by triose/dihydroxyacetone kinase / FAD-AMP lyase (cyclizing): tkfc (113635161).
  ADP <=> ATP. ATP + H2O <=> ADP + Orthophosphate (R00086, EC 3.6.1.15, 3.6.1.5, 3.6.1.-). Catalysed by adenosinetriphosphatase: entpd2b (113646446), 113653344; apyrase: entpd1 (113639005), entpd8 (113642807), entpd3 (113644187); nucleoside-triphosphatase: ntpcr (113645539).
  ATP + 1-Acylglycerol <=> ADP + 1-Acyl-sn-glycerol 3-phosphate (R02757, EC 2.7.1.94). Catalysed by acylglycerol kinase: agk (113652364).
  Links 1-Acylglycerol and Glycerol. 1-Acylglycerol + H2O <=> Glycerol + Fatty acid (R01351, EC 3.1.1.23). Catalysed by acylglycerol lipase: mgll (113634295); abhydrolase domain-containing protein 16A: abhd16a (113643683).
  Links Glycerol and D-Glyceraldehyde. Glycerol + NAD+ <=> D-Glyceraldehyde + NADH + H+ (R01036, EC 1.1.1.21). Catalysed by aldehyde reductase: akr1b1.2 (113651589).
  Links D-Glyceraldehyde and D-Glycerate. D-Glyceraldehyde + NAD+ + H2O <=> D-Glycerate + NADH + H+ (R01752, EC 1.2.1.3). Catalysed by aldehyde dehydrogenase (NAD+): 113642332, aldh16a1, 113661223, aldh3a2a, aldh3a2b; aldehyde dehydrogenase family 9 member A1: aldh9a1b, aldh9a1a.1; aldehyde dehydrogenase family 7 member A1: aldh7a1.
  Links Glycerol and Triacylglycerol. Glycerol + Fatty acid <=> Triacylglycerol (R01350, EC 3.1.1.34). Catalysed by lipoprotein lipase: lplb (113645101), lpl2a (113650786), lpla (113650790).
  Links Triacylglycerol and 1,2-Diacyl-sn-glycerol. Triacylglycerol + H2O <=> 1,2-Diacyl-sn-glycerol + Fatty acid (R02250, EC 3.1.1.3). Catalysed by bile salt-stimulated lipase: 113646466; patatin-like phospholipase domain-containing protein 3: 113636090, pnpla3 (113645504); pancreatic triacylglycerol lipase: 113639772; patatin-like phospholipase domain-containing protein 2: pnpla2 (113654047); hepatic triacylglycerol lipase: lipca (113636789), lipcb (113639210); endothelial lipase: 113650387.
  1,2-Diacyl-sn-glycerol <=> Phosphatidate. Phosphatidate + H2O <=> 1,2-Diacyl-sn-glycerol + Orthophosphate (R02239, EC 3.1.3.4). Catalysed by phospholipid phosphatase: plpp2a (113645192), 113648480, plpp1b (113656312), plpp3 (113658703), plpp1a (113661316); phosphatidate phosphatase LPIN: zgc:123305 (113642882), lpin1a (113651262), lpin2 (113657397), 113657473, 113658632; diacylglycerol diphosphate phosphatase / phosphatidate phosphatase: plpp5 (113639285), plpp4 (113655240).
  Phosphatidylserine <=> Phosphatidylethanolamine. Phosphatidylserine <=> Phosphatidylethanolamine + CO2 (R02055, EC 4.1.1.65). Catalysed by phosphatidylserine decarboxylase: pisd (113641470).
  Phosphatidylethanolamine <=> Phosphatidate. Phosphatidylethanolamine + H2O <=> Ethanolamine + Phosphatidate (R02051, EC 3.1.4.4). Catalysed by phospholipase D1/2: 113637715, pld2 (113641488), si:ch211-168k14.2 (113655460), pld1b (113660358); phospholipase D3/4: pld3 (113638823), 113659494.
  Phosphatidate <=> CDP-diacylglycerol. CTP + Phosphatidate <=> Diphosphate + CDP-diacylglycerol (R01799, EC 2.7.7.41). Catalysed by phosphatidate cytidylyltransferase: cds1 (113653302), cds2 (113657318).
  Phosphatidylcholine <=> Phosphatidate. Phosphatidylcholine + H2O <=> Phosphatidate + Choline (R01310, EC 3.1.4.4). Catalysed by phospholipase D1/2: 113637715, pld2, si:ch211-168k14.2, pld1b; phospholipase D3/4: pld3, 113659494.
  Phosphatidate <=> 1-Acyl-sn-glycerol 3-phosphate. Phosphatidate + CoA <=> 1-Acyl-sn-glycerol 3-phosphate + Acyl-CoA (R02241, EC 2.3.1.51). Catalysed by lysophosphatidate acyltransferase: agpat2 (113646568); lysocardiolipin and lysophospholipid acyltransferase: lclat1 (113656708); lysophospholipid acyltransferase 1/2: mboat1 (113647867), mboat2b (113655678), mboat2a (113659410); lysophosphatidic acid acyltransferase / lysophosphatidylinositol acyltransferase: agpat3 (113648852), agpat4 (113660714); lysophosphatidiate acyltransferase: agpat5 (113655225).
  1,2-Diacyl-sn-glycerol <=> Phosphatidate. ATP + 1,2-Diacyl-sn-glycerol <=> ADP + Phosphatidate (R02240, EC 2.7.1.107). Catalysed by diacylglycerol kinase (ATP): dgkza (113634212), dgkaa (113635256), 113637510, 113637877, dgki (113645818), dgkzb (113654063), dgkg (113654273), dgkh (113654331), dgke (113656883), si:dkey-172j4.3 (113663154).
  Links Triacylglycerol and 1,2-Diacyl-sn-glycerol. Triacylglycerol + CoA <=> 1,2-Diacyl-sn-glycerol + Acyl-CoA (R02251, EC 2.3.1.20). Catalysed by diacylglycerol O-acyltransferase 1: dgat1b (113644625), dgat1a (113648068); diacylglycerol O-acyltransferase 2: mogat3b (113641502), dgat2 (113650339).
  Phosphatidylcholine <=> (9Z,12Z,15Z)-Octadecatrienoic acid. Phosphatidylcholine + H2O <=> 1-Acyl-sn-glycero-3-phosphocholine + (9Z,12Z,15Z)-Octadecatrienoic acid (R07859, EC 3.1.1.4). Catalysed by secretory phospholipase A2: 113633939, proca1 (113636709), pla2g1b (113638852), pla2g12b (113655424), 113658438, pla2g10 (113660382), 125139380, pla2g3 (125139714), pla2g12a (125141113); phospholipase B1, membrane-associated: plb1 (113641401), si:dkey-177p2.18 (113643343), 113644521; cytosolic phospholipase A2: 113640498, 113640524, pla2g4aa (113643597), pla2g4ab (113647521); calcium-independent phospholipase A2: pla2g6 (113656988); HRAS-like suppressor 3: 113635652, 113635653, 125139262, 125139263.
  Phosphatidylcholine <=> (9Z,12Z,15Z)-Octadecatrienoic acid. Phosphatidylcholine + H2O <=> 2-Acyl-sn-glycero-3-phosphocholine + (9Z,12Z,15Z)-Octadecatrienoic acid (R07860, EC 3.1.1.32). Catalysed by HRAS-like suppressor 3: 113635652, 113635653, 125139262, 125139263.
  Phosphatidylethanolamine <=> 1,2-Diacyl-sn-glycerol. Phosphatidylethanolamine + H2O <=> 1,2-Diacyl-sn-glycerol + Ethanolamine phosphate (R02052, EC 3.1.4.62). Catalysed by sphingomyelin synthase / ceramide phosphoethanolamine synthase / phosphatidylethanolamine phospholipase C: sgms2a (113642482), sgms2b (113652995), sgms1b (113653531), sgms1a (113662054); ceramide phosphoethanolamine synthase / phosphatidylethanolamine phospholipase C: 113634818, samd8a (113651315).
  Phosphatidylethanolamine <=> Phosphatidyl-N-methylethanolamine. S-Adenosyl-L-methionine + Phosphatidylethanolamine <=> S-Adenosyl-L-homocysteine + Phosphatidyl-N-methylethanolamine (R02056, EC 2.1.1.17). Catalysed by phosphatidylethanolamine/phosphatidyl-N-methylethanolamine N-methyltransferase: pemt (113650647).
  Phosphatidyl-N-methylethanolamine <=> Phosphatidyl-N-dimethylethanolamine. S-Adenosyl-L-methionine + Phosphatidyl-N-methylethanolamine <=> S-Adenosyl-L-homocysteine + Phosphatidyl-N-dimethylethanolamine (R03424, EC 2.1.1.71). Catalysed by phosphatidylethanolamine/phosphatidyl-N-methylethanolamine N-methyltransferase: pemt.
  Phosphatidyl-N-dimethylethanolamine <=> Phosphatidylcholine. S-Adenosyl-L-methionine + Phosphatidyl-N-dimethylethanolamine <=> S-Adenosyl-L-homocysteine + Phosphatidylcholine (R01320, EC 2.1.1.71). Catalysed by phosphatidylethanolamine/phosphatidyl-N-methylethanolamine N-methyltransferase: pemt.
  Phosphatidylethanolamine <=> 1,2-Diacyl-sn-glycerol. CDP-ethanolamine + 1,2-Diacyl-sn-glycerol <=> CMP + Phosphatidylethanolamine (R02057, EC 2.7.8.1). Catalysed by ethanolaminephosphotransferase: selenoi (113641912); choline/ethanolamine phosphotransferase: cept1a (113648152), cept1b (113649030).
  Phosphatidylserine <=> Phosphatidylethanolamine. Phosphatidylethanolamine + L-Serine <=> Phosphatidylserine + Ethanolamine (R07376, EC 2.7.8.29). Catalysed by phosphatidylserine synthase 2: ptdss2 (113654023).
  ADP <=> ATP. ATP + NDP <=> ADP + Nucleoside triphosphate (R00331, EC 2.7.4.6). Catalysed by nucleoside-diphosphate kinase: nme3 (113638088), nme4 (113639680), nme7 (113642997), nme6 (113644887), 125140150; adenylate/nucleoside-diphosphate kinase: ak9 (113647601).
  L-Ornithine <=> L-Glutamate 5-semialdehyde. L-Ornithine + 2-Oxoglutarate <=> L-Glutamate 5-semialdehyde + L-Glutamate (R00667, EC 2.6.1.13). Catalysed by ornithine--oxo-acid transaminase: oat (113634032).
  L-Glutamate 5-semialdehyde <=> L-Glutamyl 5-phosphate. L-Glutamate 5-semialdehyde + Orthophosphate + NADP+ <=> L-Glutamyl 5-phosphate + NADPH + H+ (R03313, EC 1.2.1.41). Catalysed by delta-1-pyrroline-5-carboxylate synthetase: aldh18a1.
  L-Ornithine <=> Putrescine. L-Ornithine <=> Putrescine + CO2 (R00670, EC 4.1.1.17). Catalysed by ornithine decarboxylase: 113659677, 113659678, 113659703.
  N-Methylputrescine <=> 1-Methylpyrrolinium. N-Methylputrescine + Oxygen + H+ <=> 1-Methylpyrrolinium + Hydrogen peroxide + Ammonia (R04027, EC 1.4.3.21). Catalysed by primary-amine oxidase: aoc2.
  S-Adenosylmethioninamine + Putrescine <=> Spermidine. S-Adenosylmethioninamine + Putrescine <=> 5'-Methylthioadenosine + Spermidine (R01920, EC 2.5.1.16). Catalysed by spermidine synthase: srm (113658367).
  sn-Glycerol 3-phosphate <=> Glycerone phosphate. sn-Glycerol 3-phosphate + NAD+ <=> Glycerone phosphate + NADH + H+ (R00842, EC 1.1.1.8). Catalysed by glycerol-3-phosphate dehydrogenase (NAD+): gpd1b (113639068), gpd1l (113644279), gpd1c (113647391), gpd1a (113654647).
  sn-Glycerol 3-phosphate <=> Glycerone phosphate. sn-Glycerol 3-phosphate + FAD <=> Glycerone phosphate + FADH2 (R00848, EC 1.1.5.3). Catalysed by glycerol-3-phosphate dehydrogenase: gpd2 (113657174).
  sn-Glycerol 3-phosphate <=> 1-Acyl-sn-glycerol 3-phosphate. sn-Glycerol 3-phosphate + Acyl-CoA <=> 1-Acyl-sn-glycerol 3-phosphate + CoA (R00851, EC 2.3.1.15). Catalysed by glycerol-3-phosphate O-acyltransferase 1/2: gpam (113638980), gpat2 (113645576); glycerol-3-phosphate O-acyltransferase 3/4: gpat3 (113638626), gpat4 (113639347), 113656045, agpat9l (113656563).
  D-Ribulose 5-phosphate <=> D-Xylulose 5-phosphate (R01529, EC 5.1.3.1). Catalysed by ribulose-phosphate 3-epimerase: rpe (113646227).
  4-Hydroxy-3-polyprenylbenzoate <=> 3,4-Dihydroxy-5-polyprenylbenzoate. 4-Hydroxy-3-polyprenylbenzoate + 2 Reduced [2Fe-2S] ferredoxin + Oxygen + 2 H+ <=> 3,4-Dihydroxy-5-polyprenylbenzoate + 2 Oxidized [2Fe-2S] ferredoxin + H2O (R08770, EC 1.14.15.45). Catalysed by 4-hydroxy-3-polyprenylbenzoate 5-hydroxylase / 2-methoxy-6-polyprenylphenol 4-hydroxylase: coq6 (113659582).
  3,4-Dihydroxy-5-polyprenylbenzoate <=> 3-Methoxy-4-hydroxy-5-polyprenylbenzoate. 3,4-Dihydroxy-5-polyprenylbenzoate + S-Adenosyl-L-methionine <=> 3-Methoxy-4-hydroxy-5-polyprenylbenzoate + S-Adenosyl-L-homocysteine (R08771, EC 2.1.1.114). Catalysed by polyprenyldihydroxybenzoate methyltransferase / 3-demethylubiquinol 3-O-methyltransferase: coq3 (113640282).
  3-Methoxy-4-hydroxy-5-polyprenylbenzoate <=> 2-Polyprenyl-6-methoxyphenol. 3-Methoxy-4-hydroxy-5-polyprenylbenzoate <=> 2-Polyprenyl-6-methoxyphenol + CO2 (R08772, EC 4.1.1.130). Catalysed by 4-hydroxy-3-methoxy-5-polyprenylbenzoate decarboxylase: coq4 (113641063).
  2-Polyprenyl-6-methoxyphenol <=> 2-Polyprenyl-6-methoxy-1,4-benzoquinone. 2-Polyprenyl-6-methoxyphenol + Oxygen <=> 2-Polyprenyl-6-methoxy-1,4-benzoquinone + H2O (R08773, EC 1.14.13.-). Catalysed by 4-hydroxy-3-polyprenylbenzoate 5-hydroxylase / 2-methoxy-6-polyprenylphenol 4-hydroxylase: coq6.
  2-Polyprenyl-6-methoxy-1,4-benzoquinone <=> 2-Polyprenyl-3-methyl-6-methoxy-1,4-benzoquinone. 2-Polyprenyl-6-methoxy-1,4-benzoquinone + S-Adenosyl-L-methionine <=> 2-Polyprenyl-3-methyl-6-methoxy-1,4-benzoquinone + S-Adenosyl-L-homocysteine (R08774). Catalysed by 2-methoxy-6-polyprenyl-1,4-benzoquinol methylase: coq5.
  2-Polyprenyl-3-methyl-6-methoxy-1,4-benzoquinone <=> 2-Polyprenyl-3-methyl-5-hydroxy-6-methoxy-1,4-benzoquinone. 2-Polyprenyl-3-methyl-6-methoxy-1,4-benzoquinone + Reduced acceptor + Oxygen <=> 2-Polyprenyl-3-methyl-5-hydroxy-6-methoxy-1,4-benzoquinone + Acceptor + H2O (R08775, EC 1.14.13.-). Catalysed by 3-demethoxyubiquinol 3-hydroxylase: coq7.
  2-Polyprenyl-3-methyl-5-hydroxy-6-methoxy-1,4-benzoquinone <=> Ubiquinone. 2-Polyprenyl-3-methyl-5-hydroxy-6-methoxy-1,4-benzoquinone + S-Adenosyl-L-methionine <=> Ubiquinone + S-Adenosyl-L-homocysteine (R08781, EC 2.1.1.64). Catalysed by polyprenyldihydroxybenzoate methyltransferase / 3-demethylubiquinol 3-O-methyltransferase: coq3.
  2-Polyprenyl-3-methyl-6-methoxy-1,4-benzoquinone <=> 2-Polyprenyl-3-methyl-5-hydroxy-6-methoxy-1,4-benzoquinone. 2-Polyprenyl-3-methyl-6-methoxy-1,4-benzoquinone + NADH + Oxygen <=> 2-Polyprenyl-3-methyl-5-hydroxy-6-methoxy-1,4-benzoquinone + NAD+ + H2O (R13408, EC 1.14.13.253). Catalysed by 3-demethoxyubiquinone 3-hydroxylase (NADH): coq7.
  D-Fructose 6-phosphate <=> D-Fructose 1,6-bisphosphate. ATP + D-Fructose 6-phosphate <=> ADP + D-Fructose 1,6-bisphosphate (R00756, EC 2.7.1.11). Catalysed by 6-phosphofructokinase 1: pfkpa (113644387), pfkla (113645387), pfklb (113653334), pfkma (113658164).
  D-Fructose 1,6-bisphosphate <=> Glycerone phosphate + D-Glyceraldehyde 3-phosphate (R01068, EC 4.1.2.13). Catalysed by fructose-bisphosphate aldolase, class I: aldoca (113636461), aldocb (113646941), aldob (113647783), aldoab (113653523).
  D-Glyceraldehyde 3-phosphate <=> Glycerone phosphate (R01015, EC 5.3.1.1). Catalysed by triosephosphate isomerase (TIM): tpi1b (113643743).
  D-Glyceraldehyde 3-phosphate <=> 3-Phospho-D-glyceroyl phosphate. D-Glyceraldehyde 3-phosphate + Orthophosphate + NAD+ <=> 3-Phospho-D-glyceroyl phosphate + NADH + H+ (R01061, EC 1.2.1.12). Catalysed by glyceraldehyde 3-phosphate dehydrogenase (phosphorylating): gapdh (113644399); glyceraldehyde-3-phosphate dehydrogenase (phosphorylating), spermatogenic: gapdhs (113649810).
  D-Glyceraldehyde 3-phosphate + D-Fructose 6-phosphate <=> D-Erythrose 4-phosphate + D-Xylulose 5-phosphate. D-Fructose 6-phosphate + D-Glyceraldehyde 3-phosphate <=> D-Erythrose 4-phosphate + D-Xylulose 5-phosphate (R01067, EC 2.2.1.1). Catalysed by transketolase: 113655974, tktb (113658263).
  D-Glyceraldehyde 3-phosphate + Sedoheptulose 7-phosphate <=> D-Xylulose 5-phosphate + D-Ribose 5-phosphate. Sedoheptulose 7-phosphate + D-Glyceraldehyde 3-phosphate <=> D-Ribose 5-phosphate + D-Xylulose 5-phosphate (R01641, EC 2.2.1.1). Catalysed by transketolase: 113655974, tktb.
  D-Ribose 5-phosphate <=> 5-Phospho-alpha-D-ribose 1-diphosphate. ATP + D-Ribose 5-phosphate <=> AMP + 5-Phospho-alpha-D-ribose 1-diphosphate (R01049, EC 2.7.6.1). Catalysed by ribose-phosphate pyrophosphokinase: prps1b (113636073), 113648965, prps1a (113662922).
  D-Ribose 5-phosphate <=> D-Ribulose 5-phosphate (R01056, EC 5.3.1.6). Catalysed by ribose 5-phosphate isomerase A: rpia (113639943).
  D-Glyceraldehyde 3-phosphate + Sedoheptulose 7-phosphate <=> D-Erythrose 4-phosphate + D-Fructose 6-phosphate. Sedoheptulose 7-phosphate + D-Glyceraldehyde 3-phosphate <=> D-Erythrose 4-phosphate + D-Fructose 6-phosphate (R08575, EC 2.2.1.2). Catalysed by transaldolase: taldo1 (113657292).
  D-Fructose 6-phosphate <=> D-Fructose 1,6-bisphosphate. D-Fructose 1,6-bisphosphate + H2O <=> D-Fructose 6-phosphate + Orthophosphate (R00762, EC 3.1.3.11). Catalysed by fructose-1,6-bisphosphatase I: fbp2 (113637689), fbp1a (113637748), 113653251.
  L-2-Aminoadipate <=> 2-Oxoadipate. L-2-Aminoadipate + 2-Oxoglutarate <=> 2-Oxoadipate + L-Glutamate (R01939, EC 2.6.1.39). Catalysed by kynurenine/2-aminoadipate aminotransferase: aadat (113662980).
